AGORA2 Acinetobacter baumannii AB 909 01 7: Purine synthesis
Organism: Acinetobacter baumannii AB 909 01 7
12 reactions and 12 genes.

1. adenylsuccinate lyase (ADSL1r), EC 4.3.2.2
   N6-(1,2-Dicarboxyethyl)-AMP ⇌ AMP + Fumarate  (cytosol)
   Genes: B765_RS0110950

2. adenylosuccinate lyase (ADSL2r), EC 4.3.2.2
   (S)-2-[5-Amino-1-(5-phospho-D-ribosyl)imidazole-4-carboxamido]succinate ⇌ 5-Amino-1-(5-Phospho-D-ribosyl)imidazole-4-carboxamide + Fumarate  (cytosol)
   Genes: B765_RS0110950

3. Phosphoribosylaminoimidazolecarboxamide Formyltransferase (AICART), EC 2.1.2.3
   10-Formyltetrahydrofolate + 5-Amino-1-(5-Phospho-D-ribosyl)imidazole-4-carboxamide ⇌ 5-Formamido-1-(5-phospho-D-ribosyl)imidazole-4-carboxamide + 5,6,7,8-Tetrahydrofolate  (cytosol)
   Genes: 1221269.3.2379_12.peg

4. IMP Cyclohydrolase (IMPC), EC 2.1.2.3, 3.5.4.10
   Water + IMP ⇌ 5-Formamido-1-(5-phospho-D-ribosyl)imidazole-4-carboxamide  (cytosol)
   Genes: 1221269.3.2379_12.peg

5. Glutamine Phosphoribosyldiphosphate Amidotransferase (GLUPRT), EC 2.4.2.14
   L-glutamine + Water + 5-Phospho-alpha-D-ribose 1-diphosphate → L-glutamate + Diphosphate + 5-Phospho-beta-D-ribosylamine  (cytosol)
   Genes: 1221269.3.1431.peg

6. phosphoribosylglycinamide synthetase (PRAGS), EC 6.3.4.13
   ATP + Glycine + 5-Phospho-beta-D-ribosylamine → ADP + N1-(5-Phospho-D-ribosyl)glycinamide + proton + hydrogenphosphate  (cytosol)
   Genes: 1221269.3.2378.peg

7. phosphoribosylglycinamide formyltransferase, irreversible (GARFTi), EC 2.1.2.2
   10-Formyltetrahydrofolate + N1-(5-Phospho-D-ribosyl)glycinamide → N2-Formyl-N1-(5-phospho-D-ribosyl)glycinamide + proton + 5,6,7,8-Tetrahydrofolate  (cytosol)
   Genes: 1221269.3.1349_4.peg or 1221269.3.197_3.peg

8. Phosphoribosylformylglycinamidine Synthase (PRFGS), EC 6.3.5.3
   ATP + N2-Formyl-N1-(5-phospho-D-ribosyl)glycinamide + L-glutamine + Water → ADP + 2-(Formamido)-N1-(5-phospho-D-ribosyl)acetamidine + L-glutamate + proton + hydrogenphosphate  (cytosol)
   Genes: 1221269.3.886_5_6.peg or 1221269.3.886_5_6.peg

9. phosphoribosylaminoimidazole synthase (PRAIS), EC 6.3.3.1
   ATP + 2-(Formamido)-N1-(5-phospho-D-ribosyl)acetamidine → ADP + 5-amino-1-(5-phospho-D-ribosyl)imidazole + 2 proton + hydrogenphosphate  (cytosol)
   Genes: 1221269.3.198_8.peg

10. Phosphoribosylaminoimidazole carboxylase (AIRC4), EC 4.1.1.21
   5-amino-1-(5-phospho-D-ribosyl)imidazole + ATP + Bicarbonate → 5-amino-1-(5-phospho-D-ribosyl)imidazole-4-carboxylate + ADP + proton + hydrogenphosphate  (cytosol)
   Genes: 1221269.3.2311_22.peg or 1221269.3.2312_9.peg

11. phosphoribosylaminoimidazolesuccinocarboxamide synthase (PRASCSi), EC 6.3.2.6
   5-amino-1-(5-phospho-D-ribosyl)imidazole-4-carboxylate + L-aspartate + ATP → (S)-2-[5-Amino-1-(5-phospho-D-ribosyl)imidazole-4-carboxamido]succinate + ADP + proton + hydrogenphosphate  (cytosol)
   Genes: 1221269.3.4_10.peg

12. GAR transformylase-T (GART), EC 2.1.2.-
   ATP + Formate + N1-(5-Phospho-D-ribosyl)glycinamide → ADP + N2-Formyl-N1-(5-phospho-D-ribosyl)glycinamide + proton + hydrogenphosphate  (cytosol)
   Genes: B765_RS0106875

Genes: B765_RS0110950, 1221269.3.2379_12.peg, 1221269.3.2311_22.peg, 1221269.3.2312_9.peg, 1221269.3.1349_4.peg, 1221269.3.197_3.peg, B765_RS0106875, 1221269.3.1431.peg, 1221269.3.2378.peg, 1221269.3.198_8.peg, 1221269.3.4_10.peg, 1221269.3.886_5_6.peg